Pathway: Metabolic pathways - Crocodylus porosus (Australian saltwater crocodile) (part 6 of 12)
KEGG pathway cpoo01100
Organism: Crocodylus porosus (Australian saltwater crocodile) (Eukaryotes > Animals > Reptiles > Crocodylia)
The steps and any description are KEGG's general ones. This genome's genes are matched to them by orthology.

Glycosaminoglycan biosynthesis, linkage tetrasaccharide (module M00057, partly present)
3) (Gal)1 (Xyl)1 (Ser)1 <=> (Gal)2 (Xyl)1 (Ser)1. UDP-D-galactose + G00155 <=> UDP + G00156 (R05927, EC 2.4.1.134). Catalysed by galactosylxylosylprotein 3-beta-galactosyltransferase: B3GALT6 (109314423).
4) (Gal)2 (Xyl)1 (Ser)1 <=> (Gal)2 (GlcA)1 (Xyl)1 (Ser)1. Reaction R05928. No gene is listed for this step.

Melatonin biosynthesis, animals, tryptophan => serotonin => melatonin (module M00037, partly present)
1) L-Tryptophan <=> 5-Hydroxy-L-tryptophan. Tetrahydrobiopterin + L-Tryptophan + Oxygen <=> 5-Hydroxy-L-tryptophan + Dihydrobiopterin + H2O (R01814, EC 1.14.16.4). Catalysed by tryptophan 5-monooxygenase: TPH2 (109315970), TPH1 (109321541).
2) 5-Hydroxy-L-tryptophan <=> Serotonin. Reaction R02701. No gene is listed for this step.
3) Serotonin <=> N-Acetylserotonin. Acetyl-CoA + Serotonin <=> CoA + N-Acetylserotonin (R02911, EC 2.3.1.87). Catalysed by arylalkylamine N-acetyltransferase: AANAT (109315105).
4) N-Acetylserotonin <=> Melatonin. S-Adenosyl-L-methionine + N-Acetylserotonin <=> S-Adenosyl-L-homocysteine + Melatonin (R03130, EC 2.1.1.4). Catalysed by acetylserotonin O-methyltransferase: ASMT (109306007).

Lipoic acid biosynthesis, plants and bacteria, octanoyl-ACP => dihydrolipoyl-E2/H (module M00881, partly present)
1) Octanoyl-[acp] <=> [Lipoyl-carrier protein E2]-N6-octanoyl-L-lysine. Octanoyl-[acp] + Lipoyl-carrier protein E2 <=> [Lipoyl-carrier protein E2]-N6-octanoyl-L-lysine + Acyl-carrier protein (R12427, EC 2.3.1.181). Catalysed by lipoyltransferase 1: LIPT1 (109306186).
2) [Lipoyl-carrier protein E2]-N6-octanoyl-L-lysine <=> Enzyme N6-(dihydrolipoyl)lysine. [Lipoyl-carrier protein E2]-N6-octanoyl-L-lysine + [Fe-S] cluster scaffold protein carrying a [4Fe-4S]2+ cluster + 2 S-Adenosyl-L-methionine + 2 Reduced [2Fe-2S] ferredoxin + 8 H+ <=> Enzyme N6-(dihydrolipoyl)lysine + [Fe-S] cluster scaffold protein + 2 Hydrogen sulfide + 4 Fe2+ + 2 L-Methionine + 2 5'-Deoxyadenosine + 2 Oxidized [2Fe-2S] ferredoxin (R12423, EC 2.8.1.8). Catalysed by lipoyl synthase: LIAS (109322090).
3) From the substrate of step 1: Octanoyl-[acp] <=> [Glycine cleavage system H]-N6-octanoyl-L-lysine. Reaction R12428. No gene is listed for this step.
4) [Glycine cleavage system H]-N6-octanoyl-L-lysine <=> Dihydrolipoylprotein. [Glycine cleavage system H]-N6-octanoyl-L-lysine + [Fe-S] cluster scaffold protein carrying a [4Fe-4S]2+ cluster + 2 S-Adenosyl-L-methionine + 2 Reduced [2Fe-2S] ferredoxin + 8 H+ <=> Dihydrolipoylprotein + [Fe-S] cluster scaffold protein + 2 Hydrogen sulfide + 4 Fe2+ + 2 L-Methionine + 2 5'-Deoxyadenosine + 2 Oxidized [2Fe-2S] ferredoxin (R12424, EC 2.8.1.8). Catalysed by lipoyl synthase: LIAS.

Proline metabolism (module M00972, partly present)
1) L-Ornithine <=> L-Glutamate 5-semialdehyde. L-Ornithine + 2-Oxoglutarate <=> L-Glutamate 5-semialdehyde + L-Glutamate (R00667, EC 2.6.1.13). Catalysed by ornithine--oxo-acid transaminase: OAT (109324231).
2) L-Glutamate 5-semialdehyde <=> (S)-1-Pyrroline-5-carboxylate. L-Glutamate 5-semialdehyde <=> (S)-1-Pyrroline-5-carboxylate + H2O (R03314). Non-enzymatic.
3) (S)-1-Pyrroline-5-carboxylate <=> L-Proline. L-Proline + NAD+ <=> (S)-1-Pyrroline-5-carboxylate + NADH + H+ (R01248, EC 1.5.1.2). Catalysed by pyrroline-5-carboxylate reductase: PYCR3 (109318603). Alternatively: L-Proline + NADP+ <=> (S)-1-Pyrroline-5-carboxylate + NADPH + H+ (R01251, EC 1.5.1.2). Catalysed by pyrroline-5-carboxylate reductase: PYCR3.
4) L-Proline <=> (S)-1-Pyrroline-5-carboxylate. Reaction R01253. No gene is listed for this step.

Inositol phosphate metabolism, Ins(1,3,4)P3 => phytate (module M00132, partly present)
1) 1D-myo-Inositol 1,3,4-trisphosphate <=> 1D-myo-Inositol 1,3,4,6-tetrakisphosphate. ATP + 1D-myo-Inositol 1,3,4-trisphosphate <=> ADP + 1D-myo-Inositol 1,3,4,6-tetrakisphosphate (R03429, EC 2.7.1.159). Catalysed by inositol-1,3,4-trisphosphate 5/6-kinase / inositol-tetrakisphosphate 1-kinase: ITPK1 (109321703).
2) 1D-myo-Inositol 1,3,4,6-tetrakisphosphate <=> 1D-myo-Inositol 1,3,4,5,6-pentakisphosphate. ATP + 1D-myo-Inositol 1,3,4,6-tetrakisphosphate <=> ADP + 1D-myo-Inositol 1,3,4,5,6-pentakisphosphate (R03478, EC 2.7.1.140). Catalysed by inositol-polyphosphate multikinase: IPMK (109312519).
3) 1D-myo-Inositol 1,3,4,5,6-pentakisphosphate <=> Phytic acid. Reaction R05202. No gene is listed for this step.

Conjugated bile acid biosynthesis, cholate => taurocholate/glycocholate (module M00106, partly present)
1) Cholic acid <=> Choloyl-CoA. Reaction R02794. No gene is listed for this step.
2) Choloyl-CoA <=> Taurocholate. Choloyl-CoA + Taurine <=> CoA + Taurocholate (R03720, EC 2.3.1.65). Catalysed by bile acid-CoA:amino acid N-acyltransferase: 109323479, 109323497.
3) From the product of step 1: Choloyl-CoA <=> Glycocholate. Choloyl-CoA + Glycine <=> CoA + Glycocholate (R03718, EC 2.3.1.65). Catalysed by bile acid-CoA:amino acid N-acyltransferase: 109323479, 109323497.

Phosphatidylethanolamine (PE) biosynthesis, ethanolamine => PE (module M00092, partly present)
1) Ethanolamine <=> Ethanolamine phosphate. ATP + Ethanolamine <=> ADP + Ethanolamine phosphate (R01468, EC 2.7.1.82). Catalysed by ethanolamine kinase: ETNK1 (109316397), ETNK2 (109317754); choline/ethanolamine kinase: CHKA.
2) Ethanolamine phosphate <=> CDP-ethanolamine. Reaction R02038. No gene is listed for this step.
3) CDP-ethanolamine <=> Phosphatidylethanolamine. CDP-ethanolamine + 1,2-Diacyl-sn-glycerol <=> CMP + Phosphatidylethanolamine (R02057, EC 2.7.8.1). Catalysed by ethanolaminephosphotransferase: SELENOI (109311568), 109318472; choline/ethanolamine phosphotransferase: CEPT1.

Phosphatidylethanolamine (PE) biosynthesis, PA => PS => PE (module M00093, partly present)
1) Phosphatidate <=> CDP-diacylglycerol. CTP + Phosphatidate <=> Diphosphate + CDP-diacylglycerol (R01799, EC 2.7.7.41). Catalysed by phosphatidate cytidylyltransferase: CDS2 (109317336), CDS1 (109321872).
2) CDP-diacylglycerol <=> Phosphatidylserine. Reaction R01800. No gene is listed for this step.
3) Phosphatidylserine <=> Phosphatidylethanolamine. Phosphatidylserine <=> Phosphatidylethanolamine + CO2 (R02055, EC 4.1.1.65). Catalysed by phosphatidylserine decarboxylase: PISD (109312854).

Further reactions
  Obtusifoliol <=> 4alpha-Methyl-5alpha-ergosta-8,14,24(28)-trien-3beta-ol. Obtusifoliol + 3 [Reduced NADPH---hemoprotein reductase] + 3 Oxygen <=> 4alpha-Methyl-5alpha-ergosta-8,14,24(28)-trien-3beta-ol + Formate + 3 [Oxidized NADPH---hemoprotein reductase] + 4 H2O (R05731, EC 1.14.14.154). Catalysed by sterol 14alpha-demethylase: 109308659.
  Delta7-Avenasterol <=> 5-Dehydroavenasterol. Delta7-Avenasterol + 2 Ferrocytochrome b5 + Oxygen + 2 H+ <=> 5-Dehydroavenasterol + 2 Ferricytochrome b5 + 2 H2O (R07486, EC 1.14.19.20). Catalysed by Delta7-sterol 5-desaturase: SC5D.
  5-Dehydroavenasterol <=> Isofucosterol (R07487, EC 1.3.1.21). Catalysed by 7-dehydrocholesterol reductase: DHCR7.
  Isofucosterol <=> beta-Sitosterol. Isofucosterol + NADPH + H+ <=> beta-Sitosterol + NADP+ (R07488, EC 1.3.1.-). Catalysed by Delta24-sterol reductase: DHCR24.
  Episterol <=> 5-Dehydroepisterol. Episterol + 2 Ferrocytochrome b5 + Oxygen + 2 H+ <=> 5-Dehydroepisterol + 2 Ferricytochrome b5 + 2 H2O (R07491, EC 1.14.19.20). Catalysed by Delta7-sterol 5-desaturase: SC5D.
  5-Dehydroepisterol <=> 24-Methylenecholesterol (R07492, EC 1.3.1.21). Catalysed by 7-dehydrocholesterol reductase: DHCR7.
  24-Methylenecholesterol <=> Campesterol. 24-Methylenecholesterol + NADPH + H+ <=> Campesterol + NADP+ (R07493, EC 1.3.1.-). Catalysed by Delta24-sterol reductase: DHCR24.
  (3S)-Citramalyl-CoA <=> Acetyl-CoA + Pyruvate (R00237, EC 4.1.3.25). Catalysed by (S)-citramalyl-CoA lyase: CLYBL (109306366).
  OPC8-CoA <=> trans-2-Enoyl-OPC8-CoA. OPC8-CoA + FAD <=> trans-2-Enoyl-OPC8-CoA + FADH2 (R07888, EC 1.3.3.6). Catalysed by acyl-CoA oxidase: ACOX1, ACOX3.
  3-Oxo-OPC8-CoA <=> OPC6-CoA. OPC6-CoA + Acetyl-CoA <=> CoA + 3-Oxo-OPC8-CoA (R07891, EC 2.3.1.16). Catalysed by acetyl-CoA acyltransferase 1: ACAA1.
  OPC6-CoA <=> trans-2-Enoyl-OPC6-CoA. OPC6-CoA + FAD <=> trans-2-Enoyl-OPC6-CoA + FADH2 (R07892, EC 1.3.3.6). Catalysed by acyl-CoA oxidase: ACOX1, ACOX3.
  3-Oxo-OPC6-CoA <=> OPC4-CoA. OPC4-CoA + Acetyl-CoA <=> CoA + 3-Oxo-OPC6-CoA (R07895, EC 2.3.1.16). Catalysed by acetyl-CoA acyltransferase 1: ACAA1.
  OPC4-CoA <=> trans-2-Enoyl-OPC4-CoA. OPC4-CoA + FAD <=> trans-2-Enoyl-OPC4-CoA + FADH2 (R07896, EC 1.3.3.6). Catalysed by acyl-CoA oxidase: ACOX1, ACOX3.
  3-Oxo-OPC4-CoA <=> (+)-7-Isojasmonic acid CoA. (+)-7-Isojasmonic acid CoA + Acetyl-CoA <=> CoA + 3-Oxo-OPC4-CoA (R07899, EC 2.3.1.16). Catalysed by acetyl-CoA acyltransferase 1: ACAA1.
  Citrate <=> Acetyl-CoA. ATP + Citrate + CoA <=> ADP + Orthophosphate + Acetyl-CoA + Oxaloacetate (R00352, EC 2.3.3.8). Catalysed by ATP citrate (pro-S)-lyase: ACLY (109320349).
  (2S)-Ethylmalonyl-CoA <=> (2R)-Ethylmalonyl-CoA (R09979, EC 5.1.99.1). Catalysed by methylmalonyl-CoA/ethylmalonyl-CoA epimerase: MCEE.
  2-Oxoglutarate <=> L-Glutamate. L-Glutamate + NADP+ + H2O <=> 2-Oxoglutarate + Ammonia + NADPH + H+ (R00248, EC 1.4.1.3). Catalysed by glutamate dehydrogenase (NAD(P)+): 109310237, GLUD1 (109324151).
  Isopentenyl phosphate <=> Isopentenyl diphosphate. ATP + Isopentenyl phosphate <=> ADP + Isopentenyl diphosphate (R10093, EC 2.7.4.26). Catalysed by isopentenyl phosphate kinase: 109317576.
  3-Methyl-2-oxobutanoic acid <=> L-Valine. L-Valine + 2-Oxoglutarate <=> 3-Methyl-2-oxobutanoic acid + L-Glutamate (R01214, EC 2.6.1.42). Catalysed by branched-chain amino acid aminotransferase: BCAT1, BCAT2.
  (S)-3-Methyl-2-oxopentanoic acid <=> L-Isoleucine. L-Isoleucine + 2-Oxoglutarate <=> (S)-3-Methyl-2-oxopentanoic acid + L-Glutamate (R02199, EC 2.6.1.42). Catalysed by branched-chain amino acid aminotransferase: BCAT1, BCAT2.
  Malonyl-[acp] methyl ester <=> 3-Ketoglutaryl-[acp] methyl ester. Malonyl-[acp] methyl ester + Malonyl-[acyl-carrier protein] <=> 3-Ketoglutaryl-[acp] methyl ester + CO2 + Acyl-carrier protein (R10115, EC 2.3.1.179). Catalysed by 3-oxoacyl-[acyl-carrier-protein] synthase II: OXSM.
  Glutaryl-[acp] methyl ester <=> 3-Ketopimeloyl-[acp] methyl ester. Glutaryl-[acp] methyl ester + Malonyl-[acyl-carrier protein] <=> 3-Ketopimeloyl-[acp] methyl ester + CO2 + Acyl-carrier protein (R10119, EC 2.3.1.179). Catalysed by 3-oxoacyl-[acyl-carrier-protein] synthase II: OXSM.
  Dodecanoyl-[acyl-carrier protein] <=> Dodecanoic acid. Dodecanoyl-[acyl-carrier protein] + H2O <=> Acyl-carrier protein + Dodecanoic acid (R04014, EC 3.1.2.21). Catalysed by medium-chain acyl-[acyl-carrier-protein] hydrolase: OLAH (109308412).
  Uridine <=> alpha-D-Ribose 1-phosphate. Uridine + Orthophosphate <=> Uracil + alpha-D-Ribose 1-phosphate (R01876, EC 2.4.2.3). Catalysed by uridine phosphorylase: UPP1 (109314154), UPP2 (109323202).
  Riboflavin <=> FMN. ATP + Riboflavin <=> ADP + FMN (R00549, EC 2.7.1.26). Catalysed by riboflavin kinase: RFK (109323601).
  FMN <=> FAD. ATP + FMN <=> Diphosphate + FAD (R00161, EC 2.7.7.2). Catalysed by FAD synthetase: FLAD1 (109324768).
  5-Methoxy-2-methyl-3-(all-trans-polyprenyl)benzene-1,4-diol <=> 3-Demethylubiquinol. 5-Methoxy-2-methyl-3-(all-trans-polyprenyl)benzene-1,4-diol + Reduced acceptor + Oxygen <=> 3-Demethylubiquinol + Acceptor + H2O (R12067, EC 1.14.99.60). Catalysed by 3-demethoxyubiquinol 3-hydroxylase: COQ7.
  L-Cystathionine <=> L-Homocysteine. L-Cystathionine + H2O <=> L-Homocysteine + Ammonia + Pyruvate (R01286, EC 4.4.1.13). Catalysed by kynurenine---oxoglutarate transaminase / cysteine-S-conjugate beta-lyase / glutamine---phenylpyruvate transaminase: KYAT3 (109307310), 109314120, KYAT1 (109314124).
  L-Homocysteine <=> L-Methionine. 5-Methyltetrahydrofolate + L-Homocysteine <=> Tetrahydrofolate + L-Methionine (R00946, EC 2.1.1.13). Catalysed by 5-methyltetrahydrofolate--homocysteine methyltransferase: MTR (109319956).
  Cob(II)yrinate a,c diamide <=> Adenosyl cobyrinate a,c diamide. 2 ATP + 2 Cob(II)yrinate a,c diamide + [Reduced NADPH---hemoprotein reductase] <=> 2 Triphosphate + 2 Adenosyl cobyrinate a,c diamide + [Oxidized NADPH---hemoprotein reductase] (R12184, EC 2.5.1.17). Catalysed by cob(I)alamin adenosyltransferase: MMAB (109312985).
  5-Carboxy-2-pentenoyl-CoA <=> (3S)-3-Hydroxyadipyl-CoA. 5-Carboxy-2-pentenoyl-CoA + H2O <=> (3S)-3-Hydroxyadipyl-CoA (R06942, EC 4.2.1.17). Catalysed by enoyl-CoA hydratase / 3-hydroxyacyl-CoA dehydrogenase / 3,2-trans-enoyl-CoA isomerase: EHHADH; enoyl-CoA hydratase / long-chain 3-hydroxyacyl-CoA dehydrogenase: HADHA.
  (3S)-3-Hydroxyadipyl-CoA <=> 3-Oxoadipyl-CoA. (3S)-3-Hydroxyadipyl-CoA + NAD+ <=> 3-Oxoadipyl-CoA + NADH + H+ (R06941, EC 1.1.1.35). Catalysed by 3-hydroxyacyl-CoA dehydrogenase: HADH; enoyl-CoA hydratase / 3-hydroxyacyl-CoA dehydrogenase / 3,2-trans-enoyl-CoA isomerase: EHHADH.
  Coproporphyrin III <=> Fe-coproporphyrin III. Fe-coproporphyrin III + 2 H+ <=> Coproporphyrin III + Fe2+ (R11329, EC 4.99.1.9). Catalysed by protoporphyrin/coproporphyrin ferrochelatase: FECH.
  L-Galactose <=> L-Galactono-1,4-lactone. L-Galactose + NAD+ <=> L-Galactono-1,4-lactone + NADH + H+ (R07675, EC 1.1.1.122). Catalysed by D-threo-aldose 1-dehydrogenase: HSD17B14 (109320822).
  Oxaloacetate <=> L-Aspartate. L-Aspartate + 2-Oxoglutarate <=> Oxaloacetate + L-Glutamate (R00355, EC 2.6.1.1). Catalysed by aspartate aminotransferase, cytoplasmic: GOT1; aspartate aminotransferase, mitochondrial: GOT2.
  Pyruvate <=> L-Alanine. L-Alanine + 2-Oxoglutarate <=> Pyruvate + L-Glutamate (R00258, EC 2.6.1.2). Catalysed by alanine transaminase: GPT2 (109310556).
  7,8-Dihydroneopterin 3'-triphosphate <=> 6-Carboxy-5,6,7,8-tetrahydropterin. 7,8-Dihydroneopterin 3'-triphosphate + H2O <=> 6-Carboxy-5,6,7,8-tetrahydropterin + Acetaldehyde + Triphosphate (R09959, EC 4.1.2.50). Catalysed by 6-pyruvoyltetrahydropterin/6-carboxytetrahydropterin synthase: PTS, 109318087.
  Acetate <=> Acetyl-CoA. ATP + Acetate + CoA <=> AMP + Diphosphate + Acetyl-CoA (R00235, EC 6.2.1.1). Catalysed by acetyl-CoA synthetase: ACSS1 (109316154), 109321210.
  2-Oxo-3-hydroxy-4-phosphobutanoate <=> O-Phospho-4-hydroxy-L-threonine. O-Phospho-4-hydroxy-L-threonine + 2-Oxoglutarate <=> 2-Oxo-3-hydroxy-4-phosphobutanoate + L-Glutamate (R05085, EC 2.6.1.52). Catalysed by phosphoserine aminotransferase: PSAT1.
  Pyridoxine phosphate <=> Pyridoxal phosphate. Pyridoxine phosphate + Oxygen <=> Hydrogen peroxide + Pyridoxal phosphate (R00278, EC 1.4.3.5). Catalysed by pyridoxamine 5'-phosphate oxidase: PNPO (109318895).
  Thiamin monophosphate <=> Thiamine. Thiamin monophosphate + H2O <=> Thiamine + Orthophosphate (R02135, EC 3.1.3.1, 3.1.3.2). Catalysed by alkaline phosphatase: 109308286, 109308516, ALPL; low molecular weight phosphotyrosine protein phosphatase: ACP1 (109311691).
  Thiamine <=> Thiamin diphosphate. ATP + Thiamine <=> AMP + Thiamin diphosphate (R00619, EC 2.7.6.2). Catalysed by thiamine pyrophosphokinase: TPK1 (109312945).
  2-trans,6-trans-Farnesal <=> Farnesoic acid. 2-trans,6-trans-Farnesal + NAD+ + H2O <=> Farnesoic acid + NADH + H+ (R08146, EC 1.2.1.3). Catalysed by aldehyde dehydrogenase (NAD+): ALDH2, ALDH3A2, ALDH16A1.
  Pregnenolone <=> Progesterone. Pregnenolone + NAD+ <=> Progesterone + NADH + H+ (R02216, EC 1.1.1.145, 5.3.3.1). Catalysed by 3beta-hydroxy-Delta5-steroid dehydrogenase / steroid Delta-isomerase: HSD3B1.
  L-Threonine <=> 2-Oxobutanoate. L-Threonine <=> 2-Oxobutanoate + Ammonia (R00996, EC 4.3.1.19). Catalysed by threonine dehydratase: 109324371; L-serine/L-threonine ammonia-lyase: SDS, SDSL.
  L-Cystathionine <=> L-Cysteine. L-Cystathionine + H2O <=> L-Cysteine + Ammonia + 2-Oxobutanoate (R01001, EC 4.4.1.1). Catalysed by cystathionine gamma-lyase: CTH (109307589).
  Ammonia <=> L-Glutamine. ATP + L-Glutamate + Ammonia <=> ADP + Orthophosphate + L-Glutamine (R00253, EC 6.3.1.2). Catalysed by glutamine synthetase: GLUL (109307189), 109313836.
  (2R)-3-Sulfolactate <=> 3-Sulfopyruvate. (2R)-3-Sulfolactate + NAD+ <=> 3-Sulfopyruvate + NADH + H+ (R07136, EC 1.1.1.37). Catalysed by malate dehydrogenase: MDH1; malate dehydrogenase: MDH2.
  L-Aspartate <=> beta-Alanine. L-Aspartate <=> beta-Alanine + CO2 (R00489, EC 4.1.1.11, 4.1.1.15). Catalysed by glutamate decarboxylase: GAD2, GAD1; sulfinoalanine decarboxylase / aspartate 1-decarboxylase: GADL1 (109310916).
  (GlcNAc)2 (Man)9 (Asn)1 <=> (GlcNAc)2 (Man)8 (Asn)1. H2O + G00011 <=> D-Mannose + G10694 (R06722, EC 3.2.1.209). Catalysed by endoplasmic reticulum Man9GlcNAc2 1,2-alpha-mannosidase: MAN1B1 (109313770).
  (GlcNAc)2 (Man)8 (Asn)1 <=> (GlcNAc)2 (Man)5 (Asn)1. G10694 + 3 H2O <=> G00012 + 3 D-Mannose (R12479, EC 3.2.1.113). Catalysed by mannosyl-oligosaccharide alpha-1,2-mannosidase: MAN1A1 (109311975), MAN1A2 (109315895), MAN1C1 (109318409).
  Acetoacetate <=> (R)-3-Hydroxybutanoate. (R)-3-Hydroxybutanoate + NAD+ <=> Acetoacetate + NADH + H+ (R01361, EC 1.1.1.30). Catalysed by 3-hydroxybutyrate dehydrogenase: BDH1 (109308571), 109308572.
  Spermine <=> 3-Aminopropanal. Spermine + Oxygen + H2O <=> Spermidine + 3-Aminopropanal + Hydrogen peroxide (R09076, EC 1.5.3.16). Catalysed by spermine oxidase: SMOX (109322208).
  3-Aminopropanal <=> beta-Alanine. 3-Aminopropanal + NAD+ + H2O <=> beta-Alanine + NADH + H+ (R00904, EC 1.2.1.3, 1.2.1.5). Catalysed by aldehyde dehydrogenase (NAD+): ALDH2, ALDH3A2, ALDH16A1; aldehyde dehydrogenase (NAD(P)+): 109318224, 109318228, 109318229; aldehyde dehydrogenase family 9 member A1: ALDH9A1; aldehyde dehydrogenase family 7 member A1: ALDH7A1.
  dTDP-glucose <=> dTDP-4-oxo-6-deoxy-D-glucose. dTDP-glucose <=> dTDP-4-oxo-6-deoxy-D-glucose + H2O (R06513, EC 4.2.1.46). Catalysed by dTDP-glucose 4,6-dehydratase: TGDS (109306399).
  L-Glutamate + L-Cysteine <=> gamma-L-Glutamyl-L-cysteine. ATP + L-Glutamate + L-Cysteine <=> ADP + Orthophosphate + gamma-L-Glutamyl-L-cysteine (R00894, EC 6.3.2.2). Catalysed by glutamate---cysteine ligase catalytic subunit: GCLC (109311733); glutamate---cysteine ligase regulatory subunit: GCLM (109307277).
  N-Acetyl-alpha-D-galactosamine 1-phosphate <=> UDP-N-acetyl-D-galactosamine. UTP + N-Acetyl-alpha-D-galactosamine 1-phosphate <=> Diphosphate + UDP-N-acetyl-D-galactosamine (R10183, EC 2.7.7.83). Catalysed by UDP-N-acetylglucosamine/UDP-N-acetylgalactosamine diphosphorylase: UAP1, UAP1L1.
  11-Deoxycorticosterone <=> Corticosterone. 11-Deoxycorticosterone + 2 Reduced ferredoxin + Oxygen + 2 H+ <=> Corticosterone + 2 Oxidized ferredoxin + H2O (R03851, EC 1.14.15.4). Catalysed by steroid 11beta-monooxygenase: 109310774.
  (S)-Malate <=> Pyruvate + CO2. (S)-Malate + NADP+ <=> Pyruvate + CO2 + NADPH + H+ (R00216, EC 1.1.1.40). Catalysed by malate dehydrogenase (oxaloacetate-decarboxylating)(NADP+): ME3 (109306799), ME1 (109311824).
  Sulfate <=> Adenylyl sulfate. ATP + Sulfate <=> Diphosphate + Adenylyl sulfate (R00529, EC 2.7.7.4). Catalysed by 3'-phosphoadenosine 5'-phosphosulfate synthase: PAPSS1 (109309404), 109312530.
  Adenylyl sulfate <=> 3'-Phosphoadenylyl sulfate. ATP + Adenylyl sulfate <=> ADP + 3'-Phosphoadenylyl sulfate (R00509, EC 2.7.1.25). Catalysed by 3'-phosphoadenosine 5'-phosphosulfate synthase: PAPSS1, 109312530.
  2,5-Dioxopentanoate <=> 2-Oxoglutarate. 2,5-Dioxopentanoate + NADP+ + H2O <=> 2-Oxoglutarate + NADPH + H+ (R00264, EC 1.2.1.3). Catalysed by aldehyde dehydrogenase (NAD+): ALDH2, ALDH3A2, ALDH16A1.
  Phenylpyruvate <=> L-Phenylalanine. L-Phenylalanine + 2-Oxoglutarate <=> Phenylpyruvate + L-Glutamate (R00694, EC 2.6.1.1, 2.6.1.5). Catalysed by tyrosine aminotransferase: TAT; aspartate aminotransferase, cytoplasmic: GOT1; aspartate aminotransferase, mitochondrial: GOT2.
  Dihydrolipoylprotein <=> Enzyme N6-(dihydrolipoyl)lysine. Dihydrolipoylprotein + Lipoyl-carrier protein E2 <=> Glycine cleavage system H + Enzyme N6-(dihydrolipoyl)lysine (R12432, EC 2.3.1.204). Catalysed by lipoyltransferase 1: LIPT1.
  L-Glutamate 5-semialdehyde <=> L-Glutamate. L-Glutamate 5-semialdehyde + NADP+ + H2O <=> L-Glutamate + NADPH + H+ (R13148, EC 1.2.1.88). Catalysed by 1-pyrroline-5-carboxylate dehydrogenase: ALDH4A1 (109314353).
  D-Mannose 6-phosphate <=> 3-Deoxy-D-glycero-D-galacto-non-2-ulopyranosonate 9-phosphate. Phosphoenolpyruvate + D-Mannose 6-phosphate + H2O <=> 3-Deoxy-D-glycero-D-galacto-non-2-ulopyranosonate 9-phosphate + Orthophosphate (R11439, EC 2.5.1.132). Catalysed by sialic acid synthase: NANS.
  3-Deoxy-D-glycero-D-galacto-non-2-ulopyranosonate <=> CMP-3-deoxy-D-glycero-D-galacto-non-2-ulopyranosonate. CTP + 3-Deoxy-D-glycero-D-galacto-non-2-ulopyranosonate <=> Diphosphate + CMP-3-deoxy-D-glycero-D-galacto-non-2-ulopyranosonate (R11441, EC 2.7.7.92). Catalysed by N-acylneuraminate/3-deoxy-D-glycero-D-galacto-nononate cytidylyltransferase: CMAS.
  UDP-glucuronate <=> UDP-D-xylose. UDP-glucuronate <=> UDP-D-xylose + CO2 (R01384, EC 4.1.1.35). Catalysed by UDP-glucuronate decarboxylase: UXS1 (109306263).
  myo-Inositol <=> D-Glucuronate. myo-Inositol + Oxygen <=> D-Glucuronate + H2O (R01184, EC 1.13.99.1). Catalysed by inositol oxygenase: MIOX (109315875).
  L-Ornithine <=> Putrescine. L-Ornithine <=> Putrescine + CO2 (R00670, EC 4.1.1.17). Catalysed by ornithine decarboxylase: ODC1 (109311651), AZIN2 (109318355).
  Lc3Cer <=> Paragloboside. UDP-D-galactose + Lc3Cer <=> UDP + Paragloboside (R05977, EC 2.4.1.275, 2.4.1.-). Catalysed by beta-1,4-galactosyltransferase 1: B4GALT1; beta-1,4-galactosyltransferase 2: B4GALT2; beta-1,4-galactosyltransferase 3: B4GALT3; beta-1,4-galactosyltransferase 4: B4GALT4 (109319251).
  Hexadecanoic acid <=> Palmitoyl-CoA. ATP + Hexadecanoic acid + CoA <=> AMP + Palmitoyl-CoA + Diphosphate (R01280, EC 6.2.1.3). Catalysed by long-chain-fatty-acid---CoA ligase: ACSL3 (109308640), ACSL1 (109309795), ACSL6 (109310079), ACSL4 (109313715), ACSL5 (109323813); long-chain-fatty-acid---CoA ligase: ACSBG1 (109308911), ACSBG2 (109324943).
  Ubiquinone + NADH + H+ => Ubiquinol + NAD+. Ubiquinone + NADH + H+ + 4 H+ <=> Ubiquinol + NAD+ + 4 H+ (R11945, EC 7.1.1.2). Catalysed by NADH-ubiquinone oxidoreductase chain 1: ND1 (4108090); NADH-ubiquinone oxidoreductase chain 2: ND2 (4108091); NADH-ubiquinone oxidoreductase chain 3: ND3 (4108092); NADH-ubiquinone oxidoreductase chain 4: ND4 (4108093); NADH-ubiquinone oxidoreductase chain 4L: ND4L (4108094); NADH-ubiquinone oxidoreductase chain 5: ND5 (4108082); NADH-ubiquinone oxidoreductase chain 6: ND6 (4108083); NADH dehydrogenase (ubiquinone) Fe-S protein 1: NDUFS1 (109322617); NADH dehydrogenase (ubiquinone) Fe-S protein 3: NDUFS3 (109321010); NADH dehydrogenase (ubiquinone) Fe-S protein 7: NDUFS7 (109312313); NADH dehydrogenase (ubiquinone) Fe-S protein 8: NDUFS8 (109318226); NADH dehydrogenase (ubiquinone) flavoprotein 2: NDUFV2 (109317402).
  Ubiquinone + Succinate <=> Ubiquinol + Fumarate (R13223, EC 1.3.5.1). Catalysed by succinate dehydrogenase (ubiquinone) flavoprotein subunit: SDHA; succinate dehydrogenase (ubiquinone) iron-sulfur subunit: SDHB.
  D-Ribose 5-phosphate <=> 5-Phospho-alpha-D-ribose 1-diphosphate. ATP + D-Ribose 5-phosphate <=> AMP + 5-Phospho-alpha-D-ribose 1-diphosphate (R01049, EC 2.7.6.1). Catalysed by ribose-phosphate pyrophosphokinase: PRPS2 (109306067), PRPS1 (109310923).
  (Glc)3 (GlcNAc)2 (Man)9 (PP-Dol)1 + Protein asparagine <=> Dolichyl diphosphate + (Glc)3 (GlcNAc)2 (Man)9 (Asn)1. Protein asparagine + G00008 <=> Dolichyl diphosphate + G00009 (R05976, EC 2.4.99.18). Catalysed by dolichyl-diphosphooligosaccharide---protein glycosyltransferase: STT3B (109308906), STT3A (109317978); dolichyl-diphosphooligosaccharide---protein glycosyltransferase subunit 1 (ribophorin I): RPN1 (109311284); dolichyl-diphosphooligosaccharide---protein glycosyltransferase subunit 2 (ribophorin II): RPN2 (109313186); dolichyl-diphosphooligosaccharide---protein glycosyltransferase subunit DDOST/WBP1: DDOST (109314313).
  ADP + Orthophosphate <=> ATP + H2O. ATP + H2O <=> ADP + Orthophosphate (R00086, EC 3.6.1.15, 3.6.1.5, 3.6.1.-). Catalysed by adenosinetriphosphatase: ENTPD2 (109313774); apyrase: ENTPD3 (109311123), 109313792, 109313796, 109313797; nucleoside-triphosphatase: NTPCR (109319982).
  Malonyl-[acyl-carrier protein] + Hexadecanoyl-[acp] <=> 3-Oxostearoyl-[acp]. Hexadecanoyl-[acp] + Malonyl-[acyl-carrier protein] <=> 3-Oxostearoyl-[acp] + Acyl-carrier protein + CO2 (R07762, EC 2.3.1.179, 2.3.1.199). Catalysed by 3-oxoacyl-[acyl-carrier-protein] synthase II: OXSM; elongation of very long chain fatty acids protein 6: ELOVL6 (109309385).
  Octanoyl-[acp] <=> Octanoic acid. Octanoyl-[acp] + H2O <=> Acyl-carrier protein + Octanoic acid (R08157, EC 3.1.2.21). Catalysed by medium-chain acyl-[acyl-carrier-protein] hydrolase: OLAH.
  Decanoyl-[acp] <=> Decanoic acid. Decanoyl-[acp] + H2O <=> Acyl-carrier protein + Decanoic acid (R08158, EC 3.1.2.21). Catalysed by medium-chain acyl-[acyl-carrier-protein] hydrolase: OLAH.
  Tetradecanoyl-[acp] <=> Tetradecanoic acid. Tetradecanoyl-[acp] + H2O <=> Acyl-carrier protein + Tetradecanoic acid (R08159, EC 3.1.2.14). Catalysed by fatty acid synthase, animal type: FASN.
  Hexadecanoyl-[acp] <=> Hexadecanoic acid. Hexadecanoyl-[acp] + H2O <=> Acyl-carrier protein + Hexadecanoic acid (R01706, EC 2.3.1.85). Catalysed by fatty acid synthase, animal type: FASN.
  Hexadecanoic acid <=> Palmitoyl-CoA. Palmitoyl-CoA + H2O <=> CoA + Hexadecanoic acid (R01274, EC 3.1.2.2, 3.1.2.22). Catalysed by acyl-coenzyme A thioesterase 1/2/4: 109320782, 109321406; palmitoyl-protein thioesterase: PPT1 (109318370); acyl-coenzyme A thioesterase 7: ACOT7 (109314184).
  Palmitoyl-CoA + Retinol <=> CoA + Retinyl palmitate (R02367, EC 2.3.1.76). Catalysed by diacylglycerol O-acyltransferase 1: DGAT1.
  Links Retinyl palmitate and Hexadecanoic acid + Retinol. Retinyl palmitate + H2O <=> Retinol + Hexadecanoic acid (R02368, EC 3.1.1.-). Catalysed by patatin-like phospholipase domain-containing protein 4: PNPLA4 (109306094).
  Retinol <=> Retinal. Retinol + NAD+ <=> Retinal + NADH + H+ (R02124, EC 1.1.1.1, 1.1.1.105). Catalysed by S-(hydroxymethyl)glutathione dehydrogenase / alcohol dehydrogenase: 109322082; retinol dehydrogenase / 3alpha-hydroxysteroid dehydrogenase: 109323234; retinol dehydrogenase 16: 109324336, 109324357; 17beta-estradiol 17-dehydrogenase / all-trans-retinol dehydrogenase (NAD+) / 3alpha(17beta)-hydroxysteroid dehydrogenase (NAD+): 109324411, 109324469; alcohol dehydrogenase 1/7: 109321865; alcohol dehydrogenase 4: 109322083; all-trans-retinol dehydrogenase (NAD+): 109315145.
  Retinal <=> beta-Carotene. beta-Carotene + Oxygen <=> 2 Retinal (R00032, EC 1.13.11.63). Catalysed by beta-carotene 15,15'-dioxygenase: BCO1 (109310648).
  Retinal <=> Retinoate. Retinal + NAD+ + H2O <=> Retinoate + NADH + H+ (R02123, EC 1.2.1.36). Catalysed by retinal dehydrogenase: ALDH1A2 (109308980), ALDH1A3 (109309164), ALDH1A1 (109323434).
  Retinoate <=> all-trans-4-Hydroxyretinoic acid. Retinoate + [Reduced NADPH---hemoprotein reductase] + Oxygen <=> all-trans-4-Hydroxyretinoic acid + [Oxidized NADPH---hemoprotein reductase] + H2O (R08392, EC 1.14.14.1, 1.14.14.-). Catalysed by cytochrome P450 family 2 subfamily C: 109315166; cytochrome P450 family 2 subfamily W1: 109314747, 109314748; cytochrome P450 family 3 subfamily A: 109314709; cytochrome P450 family 26 subfamily A: 109324358; cytochrome P450 family 26 subfamily B: 109322259; cytochrome P450 family 26 subfamily C: 109323850.
  Retinal <=> Retinoate. Retinal + Oxygen + H2O <=> Retinoate + Hydrogen peroxide (R02125, EC 1.2.3.1). Catalysed by aldehyde oxidase: 109322697, 109322746, 109322941.
  Links Retinol and Retinyl ester. Acyl-CoA + Retinol <=> CoA + Retinyl ester (R02366, EC 2.3.1.76). Catalysed by diacylglycerol O-acyltransferase 1: DGAT1.
  Links Retinyl ester and 11-cis-Retinol. Retinyl ester + H2O <=> 11-cis-Retinol + Fatty acid (R08388, EC 3.1.1.64). Catalysed by retinoid isomerohydrolase / lutein isomerase: RPE65 (109307581).
  11-cis-Retinol <=> 11-cis-Retinyl palmitate. Palmitoyl-CoA + 11-cis-Retinol <=> CoA + 11-cis-Retinyl palmitate (R08381, EC 2.3.1.76). Catalysed by diacylglycerol O-acyltransferase 1: DGAT1.
  11-cis-Retinol <=> 11-cis-Retinyl palmitate. Palmitoylphosphatidylcholine + 11-cis-Retinol <=> 11-cis-Retinyl palmitate + 2-Acyl-sn-glycero-3-phosphocholine (R08389, EC 2.3.1.135). Catalysed by phosphatidylcholine-retinol O-acyltransferase: LRAT (109309692).
  Retinol <=> Retinal. Retinol + NADP+ <=> Retinal + NADPH + H+ (R08379, EC 1.1.1.300, 1.1.1.-). Catalysed by short-chain dehydrogenase/reductase 3: DHRS3 (109314392); retinol dehydrogenase 10: RDH10 (109315908); retinol dehydrogenase 12: 109321084.
  Links Retinol and Retinyl ester. Phosphatidylcholine + Retinol <=> 2-Acyl-sn-glycero-3-phosphocholine + Retinyl ester (R08387, EC 2.3.1.135). Catalysed by phosphatidylcholine-retinol O-acyltransferase: LRAT.
  CoA <=> Acyl-carrier protein. CoA + Apo-[acyl-carrier protein] <=> Adenosine 3',5'-bisphosphate + Acyl-carrier protein (R01625, EC 2.7.8.-). Catalysed by 4'-phosphopantetheinyl transferase: AASDHPPT (109306717).
  Pantetheine 4'-phosphate <=> Dephospho-CoA. Dephospho-CoA + H2O <=> Pantetheine 4'-phosphate + AMP (R03036, EC 3.6.1.9). Catalysed by ectonucleotide pyrophosphatase/phosphodiesterase family member 1/3: ENPP3 (109312020), ENPP1 (109312021).
  Acetyl-CoA <=> Malonyl-CoA. Malonyl-CoA <=> Acetyl-CoA + CO2 (R00233, EC 4.1.1.9). Catalysed by malonyl-CoA decarboxylase: MLYCD (109310364).
  Malonyl-CoA <=> Very-long-chain 3-oxoacyl-CoA. Very-long-chain acyl-CoA + Malonyl-CoA <=> Very-long-chain 3-oxoacyl-CoA + CO2 + CoA (R10825, EC 2.3.1.199). Catalysed by elongation of very long chain fatty acids protein 6: ELOVL6; elongation of very long chain fatty acids protein 2: ELOVL2 (109315505); elongation of very long chain fatty acids protein 5: ELOVL5 (109311732); elongation of very long chain fatty acids protein 1: ELOVL1 (109307384); elongation of very long chain fatty acids protein 4: ELOVL4 (109311815); elongation of very long chain fatty acids protein 7: ELOVL7 (109307943).
  Acetoacetyl-CoA <=> Acetoacetate. Succinyl-CoA + Acetoacetate <=> Succinate + Acetoacetyl-CoA (R00410, EC 2.8.3.5). Catalysed by 3-oxoacid CoA-transferase: OXCT1 (109307676).
  Acetoacetyl-CoA <=> Acetoacetate. ATP + Acetoacetate + CoA <=> AMP + Diphosphate + Acetoacetyl-CoA (R01357, EC 6.2.1.16). Catalysed by acetoacetyl-CoA synthetase: AACS (109312731).
  Cholesterol <=> Cholesterol sulfate. Cholesterol + Sulfate <=> Cholesterol sulfate + H2O (R08941, EC 3.1.6.2). Catalysed by steryl-sulfatase: STS (109306098).
  Cholesterol <=> 7-Dehydrocholesterol. Cholesterol + Oxygen + NADH + H+ <=> 7-Dehydrocholesterol + NAD+ + 2 H2O (R11007, EC 1.14.19.21). Catalysed by cholesterol 7-desaturase: 109314108.
  Cholesterol <=> 7-Dehydrocholesterol. Cholesterol + Oxygen + NADPH + H+ <=> 7-Dehydrocholesterol + NADP+ + 2 H2O (R11008, EC 1.14.19.21). Catalysed by cholesterol 7-desaturase: 109314108.
